L-leucine degradation III in Phenylobacterium zucineum
Subsystem of Phenylobacterium-zucineum (paromita98/RECONSTRUCTION-OF-GENOME-SCALE-METABOLIC-MODEL), a genome-scale metabolic model of Phenylobacterium zucineum. It holds 21 reactions and 2 genes.

- NAD + Ethanol <-> H+ + NADH + Acetaldehyde in the cytosol. Ethanol:NAD+ oxidoreductase (EC 1.1.1.1), no gene assigned. KEGG R00754; MetaNetX MNXR95725.
- NAD + Glycerol <-> H+ + NADH + D-Glyceraldehyde in the cytosol. Glycerol:NAD+ oxidoreductase (EC 1.1.1.1), no gene assigned. KEGG R01036; MetaNetX MNXR95709.
- 2-Oxoglutarate + L-Leucine <-> L-Glutamate + 4MOP in the cytosol. L-Leucine:2-oxoglutarate aminotransferase (EC 2.6.1.42), encoded by NC_011144_1_2259604_2258531 or NC_011144_1_2675833_2674814. KEGG R01090; MetaNetX MNXR96229.
- 2-Oxoglutarate + L-Valine <-> L-Glutamate + 3-Methyl-2-oxobutanoate in the cytosol. L-Valine:2-oxoglutarate aminotransferase (EC 2.6.1.42), encoded by NC_011144_1_2259604_2258531 or NC_011144_1_2675833_2674814. KEGG R01214; MetaNetX MNXR96230.
- 2-Oxoglutarate + L-Isoleucine <-> L-Glutamate + 3MOP in the cytosol. L-Isoleucine:2-oxoglutarate aminotransferase (EC 2.6.1.42), encoded by NC_011144_1_2259604_2258531 or NC_011144_1_2675833_2674814. KEGG R02199; MetaNetX MNXR96228.
- H+ + 3MOP -> CO2 + 2-Methylbutanal in the cytosol. (3S)-3-Methyl-2-oxopentanoate carboxy-lyase (EC 4.1.1.72), no gene assigned. KEGG R03894; MetaNetX MNXR94925.
- NAD + Retinol <-> H+ + NADH + Retinal in the cytosol. Retinol:NAD+ oxidoreductase (EC 1.1.1.1), no gene assigned. KEGG R02124; MetaNetX MNXR103439.
- H+ + NADH + Propanal <-> NAD + Optal in the cytosol. Propane-1,3-diol:NAD+ 1-oxidoreductase (EC 1.1.1.1), no gene assigned. KEGG R02377; MetaNetX MNXR95727.
- NAD + 2-phenylethanol <-> H+ + NADH + alpha-Tolualdehyde in the cytosol. Phenylethylalcohol:NAD+ oxidoreductase (EC 1.1.1.1), no gene assigned. KEGG R02611; MetaNetX MNXR95722.
- NAD + Tyrosol <-> H+ + NADH + 4-Hydroxyphenylacetaldehyde in the cytosol. 4-Hydroxyphenylethanol:NAD+ oxidoreductase (EC 1.1.1.1), no gene assigned. KEGG R04304; MetaNetX MNXR108795.
- NAD + 5beta-Cholestane-3alpha,7alpha,26-triol <-> H+ + NADH + 3alpha,7alpha-Dihydroxy-5beta-cholestan-26-al in the cytosol. rxn03282 (EC 1.1.1.1), no gene assigned. KEGG R04805; MetaNetX MNXR109129.
- NAD + 3,4-Dihydroxyphenylethyleneglycol <-> H+ + NADH + 3,4-Dihydroxymandelaldehyde in the cytosol. 3,4-Dihydroxyphenylethyleneglycol:NAD+ oxidoreductase (EC 1.1.1.1), no gene assigned. KEGG R04880; MetaNetX MNXR94833.
- NAD + Isoamyl alcohol <-> H+ + NADH + 3-Methylbutanal in the cytosol. 3-Methylbutanol:NAD(P) oxidoreductase (EC 1.1.1.1), no gene assigned. MetaNetX MNXR95720.
- NAD + 1-Naphthalenemethanol <-> H+ + NADH + 1-Naphthaldehyde in the cytosol. 1-hydroxymethylnaphthalene:NAD+ oxidoreductase (EC 1.1.1.1), no gene assigned. KEGG R06917; MetaNetX MNXR110642.
- NAD + (2-Naphthyl)methanol <-> H+ + NADH + 2-Naphthaldehyde in the cytosol. (2-naphthyl)methanol:NAD+ oxidoreductase (EC 1.1.1.1), no gene assigned. KEGG R06927; MetaNetX MNXR110652.
- H+ + NADH + Chloral hydrate -> H2O + NAD + Trichloroethanol in the cytosol. Trichloroethanol:NAD+ oxidoreductase (EC 1.1.1.1), no gene assigned. KEGG R07105; MetaNetX MNXR110813.
- H+ + NADH + Aldophosphamide <-> NAD + Alcophosphamide in the cytosol. alcophosphamide:NAD+ oxidoreductase (EC 1.1.1.1), no gene assigned. KEGG R08281; MetaNetX MNXR111836.
- NAD + 2-Phenyl-1,3-propanediol monocarbamate <-> H+ + NADH + 3-Carbamoyl-2-phenylpropionaldehyde in the cytosol. 2-phenyl-1,3-propanediol monocarbamate:NAD+ oxidoreductase (EC 1.1.1.1), no gene assigned. KEGG R08306; MetaNetX MNXR111858.
- NAD + 4-Hydroxy-5-phenyltetrahydro-1,3-oxazin-2-one <-> H+ + NADH + 5-Phenyl-1,3-oxazinane-2,4-dione in the cytosol. 4-hydroxy-5-phenyltetrahydro-1,3-oxazin-2-one:NAD+ oxidoreductase (EC 1.1.1.1), no gene assigned. KEGG R08310; MetaNetX MNXR111862.
- NAD + trans-3-Chloro-2-propene-1-ol <-> H+ + NADH + 3-Chloroallyl aldehyde in the cytosol. trans-3-Chloro-2-propene-1-ol:NAD+ oxidoreductase (EC 1.1.1.1), no gene assigned. KEGG R05233; MetaNetX MNXR109409.
- NAD + cis-3-Chloro-2-propene-1-ol <-> H+ + NADH + cis-3-Chloroallyl aldehyde in the cytosol. cis-3-Chloro-2-propene-1-ol:NAD+ oxidoreductase (EC 1.1.1.1), no gene assigned. KEGG R05234; MetaNetX MNXR109410.